Purine metabolism in an organism or community that the file does not name
Subsystem of iCZ870_CGXII (zhangxinyuya/ecCZ870), a genome-scale metabolic model of an organism or community that the file does not name. It holds 77 reactions and 61 genes.
The model file names no subsystems; reactions are grouped by the subsystem or pathway that their identifiers have in BiGG, VMH, KEGG or MetaCyc, so a group may be only a fragment of its pathway.

reaction | equation | compartment | EC | gene rule | PMID
rxn00062_c: ATP phosphohydrolase (protein-secreting) | H2O + ATP -> ADP + Phosphate + H+ | cytosol | 3.6.1.15 | atpB and CEY17_RS06580 and CEY17_RS06585 and atpA and CEY17_RS06595 and atpD and CEY17_RS06605 | -
rxn00065_c: ATP diphosphate-lyase (cyclizing; 3',5'-cyclic-AMP-forming) | ATP -> PPi + H+ + cAMP | cytosol | 4.6.1.1 | CEY17_RS01805 | -
rxn00097_c: ATP:AMP phosphotransferase | ATP + AMP + H+ <-> 2 ADP | cytosol | 2.7.4.3 | CEY17_RS03100 | -
rxn00101_c: Urea amidohydrolase | H2O + 2 H+ + Urea -> CO2 + 2 NH3 | cytosol | 3.5.1.5 | ureC and CEY17_RS00570 and CEY17_RS00575 and ureE and CEY17_RS00590 and ureG and CEY17_RS00600 | -
rxn00131_c: AMP phosphoribohydrolase | H2O + AMP -> ribose-5-phosphate + Adenine | cytosol | 3.2.2.4 | amn | -
rxn00139_c: AMP:diphosphate phospho-D-ribosyltransferase | PRPP + Adenine -> PPi + AMP + H+ | cytosol | 2.4.2.7 | CEY17_RS08825 | -
rxn00927_c: Adenosine ribohydrolase | H2O + Adenosine <-> D-Ribose + Adenine | cytosol | 3.2.2.1 | CEY17_RS14465 or CEY17_RS09390 | -
rxn01226_c: Guanosine ribohydrolase | H2O + Guanosine <-> D-Ribose + Guanine | cytosol | 3.2.2.1 | CEY17_RS14465 or CEY17_RS09390 | -
rxn01299_c: Inosine ribohydrolase | H2O + Inosine <-> D-Ribose + HYXN | cytosol | 3.2.2.1 | CEY17_RS09390 or CEY17_RS14465 | -
rxn00836_c: IMP:diphosphate phospho-D-ribosyltransferase | PRPP + HYXN -> PPi + H+ + IMP | cytosol | 2.4.2.8 | hpt | -
rxn00831_c: Inosine 5'-monophosphate phosphohydrolase | H2O + IMP -> Phosphate + Inosine | cytosol | 3.1.3.5 | CEY17_RS01900 | -
rxn01358_c: inosine:phosphate alpha-D-ribosyltransferase | Phosphate + Inosine <-> HYXN + Ribose 1-phosphate | cytosol | 2.4.2.1 | pgeF | -
rxn01985_c: Deoxyinosine:orthophosphate ribosyltransferase | Phosphate + Deoxyinosine <-> HYXN + deoxyribose-1-phosphate | cytosol | 2.4.2.1 | pgeF | -
rxn01446_c: Deoxyguanosine:orthophosphate ribosyltransferase | Phosphate + Deoxyguanosine <-> Guanine + deoxyribose-1-phosphate | cytosol | 2.4.2.1 | pgeF | -
rxn00915_c: GMP:diphosphate 5-phospho-alpha-D-ribosyltransferase | PRPP + Guanine -> PPi + H+ + GMP | cytosol | 2.4.2.22 | hpt or CEY17_RS07880 | -
rxn00239_c: ATP:GMP phosphotransferase | ATP + H+ + GMP <-> ADP + GDP | cytosol | 2.7.4.8 | gmk | -
rxn00837_c: inosine-5'-phosphate:NADP+ oxidoreductase (aminating) | NADPH + 2 H+ + GMP -> NADP + NH3 + IMP | cytosol | 1.7.1.7 | CEY17_RS13695 | -
rxn00832_c: IMP 1,2-hydrolase (decyclizing) | H2O + IMP <-> FAICAR | cytosol | 2.1.2.3 | purH | -
rxn03137_c: 10-Formyltetrahydrofolate:5'-phosphoribosyl-5-amino-4-imidazolecarboxamide formyltransferase | 10-Formyltetrahydrofolate + AICAR <-> Tetrahydrofolate + FAICAR | cytosol | 2.1.2.3 | purH | -
rxn00834_c: IMP:NAD+ oxidoreductase | H2O + NAD + IMP <-> NADH + H+ + XMP | cytosol | 1.1.1.205 | guaB and CEY17_RS03360 | -
rxn00917_c: Xanthosine-5'-phosphate:L-glutamine amido-ligase (AMP-forming) | H2O + ATP + L-Glutamine + XMP -> PPi + AMP + L-Glutamate + 3 H+ + GMP | cytosol | 6.3.5.2 | CEY17_RS08295 | -
rxn00913_c: Guanosine 5'-monophosphate phosphohydrolase | H2O + GMP -> Phosphate + Guanosine | cytosol | 3.1.3.5 | CEY17_RS01900 | -
rxn01548_c: guanosine:phosphate alpha-D-ribosyltransferase | Phosphate + Guanosine <-> Guanine + Ribose 1-phosphate | cytosol | 2.4.2.1 | pgeF | -
rxn01138_c: Adenosine:phosphate alpha-D-ribosyltransferase | Phosphate + Adenosine <-> Adenine + Ribose 1-phosphate | cytosol | 2.4.2.1 | pgeF | -
rxn01859_c: Deoxyadenosine:orthophosphate ribosyltransferase | Phosphate + Deoxyadenosine <-> Adenine + deoxyribose-1-phosphate | cytosol | 2.4.2.1 | pgeF | -
rxn01549_c: Guanosine 3'-phosphate phosphohydrolase | H2O + Gp <-> Phosphate + Guanosine | cytosol | 3.1.3.6 | CEY17_RS01900 | -
rxn01961_c: Xanthosine 5'-phosphate phosphohydrolase | H2O + XMP -> Phosphate + Xanthosine | cytosol | 3.1.3.5 | CEY17_RS01900 | -
rxn01545_c: Xanthosine ribohydrolase | H2O + Xanthosine -> D-Ribose + XAN | cytosol | 3.2.2.1 | CEY17_RS14465 or CEY17_RS09390 | -
rxn01544_c: XMP:pyrophosphate phosphoribosyltransferase | PRPP + XAN -> PPi + H+ + XMP | cytosol | 2.4.2.22 | hpt or CEY17_RS07880 | -
rxn01649_c: Xanthosine:orthophosphate ribosyltransferase | Phosphate + Xanthosine -> XAN + Ribose 1-phosphate | cytosol | 2.4.2.- | pgeF | -
rxn00838_c: IMP:L-aspartate ligase (GDP-forming) | GTP + L-Aspartate + IMP -> Phosphate + GDP + 2 H+ + Adenylosuccinate | cytosol | 6.3.4.4 | CEY17_RS14095 | -
rxn00800_c: N6-(1,2-dicarboxyethyl)AMP AMP-lyase (fumarate-forming) | Adenylosuccinate <-> AMP + Fumarate | cytosol | 4.3.2.2 | purB | -
rxn03136_c: 1-(5'-Phosphoribosyl)-5-amino-4-(N-succinocarboxamide)-imidazole AMP-lyase | SAICAR <-> Fumarate + AICAR | cytosol | 4.3.2.2 | purB | -
rxn00132_c: Adenosine 5'-monophosphate phosphohydrolase | H2O + AMP -> Phosphate + Adenosine | cytosol | 3.1.3.5 | CEY17_RS01900 | -
rxn00134_c: ATP:adenosine 5'-phosphotransferase | ATP + Adenosine -> ADP + AMP + H+ | cytosol | 2.7.1.20 | coaE | -
rxn01137_c: Adenosine aminohydrolase | H2O + H+ + Adenosine -> NH3 + Inosine | cytosol | 3.5.4.4 | pgeF | -
rxn01139_c: adenosine 3'-phosphate phosphohydrolase | H2O + 3'-AMP <-> Phosphate + Adenosine | cytosol | 3.1.3.6 | CEY17_RS01900 | -
rxn00237_c: ATP:GDP phosphotransferase | ATP + GDP <-> ADP + GTP | cytosol | 2.7.4.6 | ndk | -
rxn00238_c: ATP:nucleoside-diphosphate phosphotransferase | ATP + NDP <-> ADP + NTP | cytosol | 2.7.4.6 | ndk | -
rxn00241_c: GTP phosphohydrolase (vesicle-releasing) | H2O + GTP -> Phosphate + GDP + H+ | cytosol | 3.6.1.15 | ffh | -
rxn00303_c: ATP:GTP 3'-diphosphotransferase | ATP + GTP <-> AMP + 2 H+ + Guanosine 5'-triphosphate,3'-diphosphate | cytosol | 2.7.6.5 | CEY17_RS08820 or CEY17_RS06420 | -
rxn02449_c: Guanosine 3'-diphosphate 5'-triphosphate 5'-phosphohydrolase | H2O + Guanosine 5'-triphosphate,3'-diphosphate -> Phosphate + H+ + Guanosine 3',5'-bis(diphosphate) | cytosol | 3.6.1.11 | CEY17_RS02320 or ppx2 | -
rxn00242_c: guanosine-3',5'-bis(diphosphate) 3'-diphosphohydrolase | H2O + Guanosine 3',5'-bis(diphosphate) -> PPi + GDP | cytosol | 3.1.7.2 | CEY17_RS08820 | -
rxn00307_c: GTP diphosphate-lyase (cyclizing; 3',5'-cyclic-GMP-forming) | GTP -> PPi + H+ + cGMP | cytosol | 4.6.1.1 | CEY17_RS01805 | -
rxn00920_c: Guanosine 3',5'-cyclic phosphate 5'-nucleotidohydrolase | H2O + cGMP -> H+ + GMP | cytosol | 3.1.4.17 | - | -
rxn00515_c: ATP:IDP phosphotransferase | ATP + IDP -> ADP + ITP | cytosol | 2.7.4.6 | ndk | -
rxn00514_c: Inosine 5'-triphosphate pyrophosphohydrolase | H2O + ITP -> PPi + 2 H+ + IMP | cytosol | 3.6.1.- | rdgB | -
rxn00775_c: ADPribose ribophosphohydrolase | H2O + ADPribose -> AMP + 2 H+ + ribose-5-phosphate | cytosol | 3.6.1.- | CEY17_RS07630 | -
rxn00790_c: 5-phosphoribosylamine:diphosphate phospho-alpha-D-ribosyltransferase (glutamate-amidating) | H2O + L-Glutamine + PRPP -> PPi + L-Glutamate + H+ + 5-Phosphoribosylamine | cytosol | 2.4.2.14 | purF | -
rxn02895_c: 5-Phospho-D-ribosylamine:glycine ligase (ADP-forming) | ATP + Glycine + 5-Phosphoribosylamine -> ADP + Phosphate + H+ + GAR | cytosol | 6.3.4.13 | purD | -
rxn03004_c: 10-Formyltetrahydrofolate:5'-phosphoribosylglycinamide formyltransferase | 10-Formyltetrahydrofolate + GAR -> H+ + Tetrahydrofolate + N-Formyl-GAR | cytosol | 2.1.2.2 | purN | -
rxn03084_c: 5'-Phosphoribosylformylglycinamide:L-glutamine amido-ligase (ADP-forming) | H2O + ATP + L-Glutamine + N-Formyl-GAR -> ADP + Phosphate + L-Glutamate + H+ + 5'-Phosphoribosylformylglycinamidine | cytosol | 6.3.5.3 | purQ and purS and purL | -
rxn02937_c: 2-(Formamido)-N1-(5-phosphoribosyl)acetamidine cyclo-ligase (ADP-forming) | ATP + 5'-Phosphoribosylformylglycinamidine <-> ADP + Phosphate + H+ + AIR | cytosol | 6.3.3.1 | purM | -
rxn05114_c: 5-amino-1-(5-phospho-D-ribosyl)imidazole:carbon-dioxide ligase (ADP-forming) | ATP + H2CO3 + AIR <-> ADP + Phosphate + 2 H+ + 5-phosphoribosyl-5-carboxyaminoimidazole | cytosol | 6.3.4.18 | CEY17_RS03890 | -
rxn05115_c: 5-carboxyamino-1-(5-phospho-D-ribosyl)imidazole carboxymutase | 5-phosphoribosyl-5-carboxyaminoimidazole + H+ -> 5'-Phosphoribosyl-4-carboxy-5-aminoimidazole | cytosol | 5.4.99.18 | purE | -
rxn03147_c: 1-(5-Phosphoribosyl)-5-amino-4-carboxyimidazole:L-aspartate ligase (ADP-forming) | ATP + L-Aspartate + 5'-Phosphoribosyl-4-carboxy-5-aminoimidazole -> ADP + Phosphate + 2 H+ + SAICAR | cytosol | 6.3.2.6 | CEY17_RS08270 | -
rxn01962_c: XTP pyrophosphohydrolase | H2O + XTP -> PPi + 2 H+ + XMP | cytosol | 3.6.1.- | rdgB | -
rxn02517_c: ATP:dIDP phosphotransferase | ATP + dIDP <-> ADP + dITP | cytosol | 2.7.4.6 | ndk | -
rxn02518_c: 2'-Deoxyinosine-5'-triphosphate pyrophosphohydrolase | H2O + dITP -> PPi + 2 H+ + dIMP | cytosol | 3.6.1.- | rdgB | -
rxn03039_c: 1-(5'-Phosphoribosyl)-5-amino-4-imidazolecarboxamide:pyrophosphate phosphoribosyltransferase | PRPP + 5-Amino-4-imidazolecarboxyamide -> PPi + H+ + AICAR | cytosol | 2.4.2.7 | CEY17_RS08825 | -
rxn04453_c: 5-Hydroxyisourate amidohydrolase | H2O + 5-Hydroxyisourate -> H+ + 5-Hydroxy-2-oxo-4-ureido-2,5-dihydro-1H-imidazole-5-carboxylate | cytosol | 3.5.2.17 | CEY17_RS08610 | -
rxn04457_c: rxn04457 | 5-Hydroxy-2-oxo-4-ureido-2,5-dihydro-1H-imidazole-5-carboxylate + H+ -> CO2 + (R)-Allantoin | cytosol | - | - | -
rxn05231_c: 2'-Deoxyadenosine 5'-diphosphate:oxidized-thioredoxin 2'-oxidoreductase | ADP + trdrd -> H2O + dADP + trdox | cytosol | 1.17.4.1 | nrdE and nrdI | -
rxn00839_c: ATP:dADP phosphotransferase | ATP + dADP <-> ADP + dATP | cytosol | 2.7.4.6 | ndk | -
rxn05233_c: 2'-Deoxyguanosine 5'-diphosphate:oxidized-thioredoxin 2'-oxidoreductase | GDP + trdrd -> H2O + dGDP + trdox | cytosol | 1.17.4.1 | nrdF and nrdE | -
rxn01353_c: ATP:dGDP phosphotransferase | ATP + dGDP <-> ADP + dGTP | cytosol | 2.7.4.6 | ndk | -
rxn01351_c: Nucleoside triphosphate pyrophosphorylase (dgtp) | H2O + dGTP -> PPi + 2 H+ + dGMP | cytosol | 3.6.1.19 | CEY17_RS12760 | -
rxn01445_c: 2'-Deoxyguanosine 5'-monophosphate phosphohydrolase | H2O + dGMP -> Phosphate + Deoxyguanosine | cytosol | 3.1.3.5 | CEY17_RS01900 | -
rxn01509_c: ATP:(d)GMP phosphotransferase | ATP + H+ + dGMP <-> ADP + dGDP | cytosol | 2.7.4.12 | gmk | -
rxn01352_c: dGTP triphosphohydrolase | H2O + dGTP -> H+ + Deoxyguanosine + Triphosphate | cytosol | 3.1.5.1 | CEY17_RS11155 | -
rxn00096_c: ADP:ATP adenylyltransferase | Phosphate + H+ + AppppA -> ATP + ADP | cytosol | 2.7.7.53 | CEY17_RS08905 | -
rxn00379_c: ATP:sulfate adenylyltransferase | ATP + Sulfate -> PPi + APS | cytosol | 2.7.7.4 | cysD and CEY17_RS14325 and CEY17_RS14335 | -
rxn01184_c: APS:ATP adenylyltransferase | ATP + APS -> Sulfate + H+ + AppppA | cytosol | 2.7.7.53 | CEY17_RS08905 | -
rxn01127_c: ATP:dAMP phosphotransferase | ATP + H+ + dAMP -> ADP + dADP | cytosol | 2.7.4.11 | CEY17_RS03100 | -
rxn01507_c: 2'-Deoxyadenosine 5'-monophosphate phosphohydrolase | H2O + dAMP -> Phosphate + Deoxyadenosine | cytosol | 3.1.3.5 | CEY17_RS01900 | -
rxn01508_c: ATP:deoxyadenosine 5'-phosphotransferase | ATP + Deoxyadenosine -> ADP + H+ + dAMP | cytosol | 2.7.1.76 | - | -
rxn01858_c: Deoxyadenosine aminohydrolase | H2O + H+ + Deoxyadenosine -> NH3 + Deoxyinosine | cytosol | 3.5.4.4 | pgeF | -